AGORA2 Salmonella enterica subsp enterica serovar Agona str 50 E 08: Tryptophan metabolism
Organism: Salmonella enterica subsp enterica serovar Agona str 50 E 08
16 reactions and 25 genes.

- 5-hydroxy-L-tryptophan + proton => Carbon dioxide + Serotonin in the cytosol. 5-Hydroxy-L-Tryptophan Decarboxy-Lyase (EC 4.1.1.28), encoded by WP_001005548.1 or SA50_RS19635.
- 5-hydroxykynurenine + proton => 5-Hydroxykynurenamine + Carbon dioxide in the cytosol. 5-Hydroxykynurenamine Decarboxy-Lyase (EC 4.1.1.28), encoded by WP_001005548.1 or SA50_RS19635.
- 2 Acetyl-CoA <=> Acetoacetyl-CoA + Coenzyme A in the cytosol. Acetyl Coenzyme A C-Acetyltransferase (EC 2.3.1.9), encoded by (SA50_RS22830 or WP_001248128.1 or WP_000438781.1 or SA50_RS15900) or (WP_000665980.1 or SA50_RS15900 or SA50_RS24625 or SA50_RS22830).
- chorismate + L-glutamine => anthranilate + L-glutamate + proton + Pyruvate in the cytosol. anthranilate synthase (EC 4.1.3.27), encoded by 1265662.3.1590_1.peg or 1265662.3.1591_2_5.peg.
- anthranilate + 5-Phospho-alpha-D-ribose 1-diphosphate => Diphosphate + N-(5-Phospho-D-ribosyl)anthranilate in the cytosol. anthranilate phosphoribosyltransferase (EC 2.4.2.18), encoded by 1265662.3.1591_2_5.peg.
- N-(5-Phospho-D-ribosyl)anthranilate <=> 1-(2-Carboxyphenylamino)-1-deoxy-D-ribulose 5-phosphate in the cytosol. phosphoribosylanthranilate isomerase (EC 5.3.1.24), encoded by 1265662.3.1592_9_6.peg.
- 1-(2-Carboxyphenylamino)-1-deoxy-D-ribulose 5-phosphate + proton => C-(3-Indolyl)-glycerol 3-phosphate + Carbon dioxide + Water in the cytosol. indole-3-glycerol-phosphate synthase (EC 4.1.1.48), encoded by 1265662.3.1592_9_6.peg.
- C-(3-Indolyl)-glycerol 3-phosphate + L-serine => Glyceraldehyde 3-phosphate + Water + L-tryptophan in the cytosol. tryptophan synthase (indoleglycerol phosphate) (EC 4.2.1.20), encoded by 1265662.3.1593_11.peg or 1265662.3.1594_10.peg.
- C-(3-Indolyl)-glycerol 3-phosphate <=> Glyceraldehyde 3-phosphate + Indole in the cytosol. (1S,2R)-1-C-(indol-3-yl)glycerol 3-phosphate (EC 4.2.1.20), encoded by (SA50_RS14615 and SA50_RS14610) or SA50_RS21660.
- Indole + L-serine => Water + L-tryptophan in the cytosol. tryptophan synthase (indole) (EC 4.2.1.122, 4.2.1.20), encoded by (SA50_RS14610 and SA50_RS14615) or SA50_RS21660.
- proton + L-tryptophan => Carbon dioxide + Tryptamine in the cytosol. L-Tryptophan Decarboxy-Lyase (EC 4.1.1.28), encoded by WP_001005548.1 or SA50_RS19635.
- chorismate + Ammonium => anthranilate + Water + proton + Pyruvate in the cytosol. anthranilate synthase 2 (EC 4.1.3.27), encoded by (SA50_RS14595 and unknown gene) or SA50_RS21680.
- 5-(beta-Formylethyl)-4,6-dihydroxypicolinate + Water + Nicotinamide adenine dinucleotide phosphate <=> 5-(beta-Carboxyethyl)-4,6-dihydroxypicolinate + 2 proton + Nicotinamide adenine dinucleotide phosphate - reduced in the cytosol. 5-(2-Formylethyl)-4,6-dihydroxypicolinate: NADP+ Oxidoreductase, encoded by WP_000799940.1 or WP_001289141.1 or SA50_RS07550.
- 5-(beta-Formylethyl)-4,6-dihydroxypicolinate + Water + Nicotinamide adenine dinucleotide <=> 5-(beta-Carboxyethyl)-4,6-dihydroxypicolinate + 2 proton + Nicotinamide adenine dinucleotide - reduced in the cytosol. 5-(2-Formylethyl)-4,6-dihydroxypicolinate: NAD+ Oxidoreductase, encoded by WP_000799940.1 or WP_001289141.1 or SA50_RS07550.
- 2 3-hydroxyanthranilate + 4 O2 => Cinnavalininate + 2 Hydrogen peroxide + 4 proton + 2 superoxide in the cytosol. Catalase (EC 1.11.1.6), encoded by SA50_RS12070 or WP_000019105.1 or SA50_RS19665.
- cis,cis-2-amino-3-(3-oxoprop-1-enyl)but-2-enedioate + proton => 2-aminomuconate 6-semialdehyde(1-) + Carbon dioxide in the cytosol. Picolinic Acid Decarboxylase (EC 4.1.1.45), encoded by WP_001265689.1.